Rpom_0 (C-CoMP-STC/rpom-fba): peptidoglycan biosynthesis II (staphylococci)
Organism: an organism or community that the file does not name
3 reactions and 4 genes.
The model file names no subsystems; reactions are grouped by the subsystem or pathway that their identifiers have in BiGG, VMH, KEGG or MetaCyc, so a group may be only a fragment of its pathway.

1. UDP-N-acetylmuramoyl-L-alanyl-D-glutamyl-L-lysine:alanyl-D-alanine, EC 6.3.2.10
   ATP + UDP-N-acetyl-alpha-D-muramoyl-L-alanyl-gamma-D-glutamyl-L-lysine + D-alanyl-D-alanine → ADP + UDP-N-acetyl-alpha-D-muramoyl-L-alanyl-gamma-D-glutamyl-L-lysyl-D-alanyl-D-alanine + H+ + phosphate  (cytosol)
   Genes: x(980)

2. MraY transferase, EC 2.7.8.13
   UDP-N-acetyl-alpha-D-muramoyl-L-alanyl-gamma-D-glutamyl-L-lysyl-D-alanyl-D-alanine + di-trans,octa-cis-undecaprenyl phosphate ⇌ undecaprenyl-diphospho-N-acetylmuramoyl-L-alanyl-gamma-D-glutamyl-L-lysyl- D-alanyl-D-alanine + UMP  (cytosol)
   Genes: x(448)

3. MurG transferase, EC 2.4.1.227
   undecaprenyl-diphospho-N-acetylmuramoyl-L-alanyl-gamma-D-glutamyl-L-lysyl- D-alanyl-D-alanine + UDP-N-acetyl-alpha-D-glucosamine ⇌ ditrans,octacis-undecaprenyldiphospho-N-acetyl-(N-acetyl-beta-D-glucosaminyl)muramoyl-L-alanyl-gamma-D-glutamyl-L-lysyl-D-alanyl-D-alanine + H+ + UDP  (cytosol)
   Genes: x(1112)